Path2Models BMID000000141025: Ubiquinone and other terpenoid-quinone biosynthesis
Organism: Buchnera aphidicola subsp. Cinara cedri (strain Cc)
1 reaction and 1 gene.
The model assigns no subsystems; reactions are grouped by the KEGG pathway of their KEGG reaction, so a group may be only a fragment of its pathway. Arrows are two-way because the pipeline did not curate directions.

- 2-oxoglutarate + L-tyrosine zwitterion ⇌ 3-(4-hydroxyphenyl)pyruvate + L-glutamate in the intracellular. L-tyrosine:2-oxoglutarate aminotransferase (EC 2.6.1.1, 2.6.1.5, 2.6.1.57, 2.6.1.9), encoded by BCc_065.